AGORA2 Escherichia coli J53: Tryptophan metabolism
Organism: Escherichia coli J53
18 reactions and 27 genes.

1. 5-Hydroxy-L-Tryptophan Decarboxy-Lyase (5HLTDL), EC 4.1.1.28
   5-hydroxy-L-tryptophan + H+ => CO2 + Serotonin  (cytosol)
   Genes: WP_001005586.1 or OQE_RS00935
   MetaNetX MNXR95078

2. 5-Hydroxykynurenamine Decarboxy-Lyase (5HXKYNDCL), EC 4.1.1.28
   5-hydroxykynurenine + H+ => 5-Hydroxykynurenamine + CO2  (cytosol)
   Genes: OQE_RS00935 or WP_001005586.1
   MetaNetX MNXR279

3. Acetyl Coenzyme A C-Acetyltransferase (ACACT1r), EC 2.3.1.9
   2 Acetyl-CoA <=> Acetoacetyl-CoA + CoA  (cytosol)
   Genes: (WP_000438725.1 or OQE_RS14015 or WP_000531952.1 or OQE_RS00390 or OQE_RS13425) or (OQE_RS13425 or OQE_RS00390 or OQE_RS16315 or OQE_RS14015 or WP_000786547.1 or WP_000656030.1)
   Rhea 21039; KEGG R00238; MetaNetX MNXR95194

4. anthranilate synthase (ANS), EC 4.1.3.27
   chorismate + L-glutamine => anthranilate + L-glutamate + H+ + Pyruvate  (cytosol)
   Genes: 1144303.3.2564_1.peg or 1144303.3.2565_2_5.peg
   MetaNetX MNXR32743

5. anthranilate phosphoribosyltransferase (ANPRT), EC 2.4.2.18
   anthranilate + 5-Phospho-alpha-D-ribose 1-diphosphate => Diphosphate + N-(5-Phospho-D-ribosyl)anthranilate  (cytosol)
   Genes: 1144303.3.2565_2_5.peg
   MetaNetX MNXR68365

6. phosphoribosylanthranilate isomerase (PRAI), EC 5.3.1.24
   N-(5-Phospho-D-ribosyl)anthranilate <=> 1-(2-Carboxyphenylamino)-1-deoxy-D-ribulose 5-phosphate  (cytosol)
   Genes: 1144303.3.2566_9_6.peg
   MetaNetX MNXR4422

7. indole-3-glycerol-phosphate synthase (IGPS), EC 4.1.1.48
   1-(2-Carboxyphenylamino)-1-deoxy-D-ribulose 5-phosphate + H+ => C-(3-Indolyl)-glycerol 3-phosphate + CO2 + H2O  (cytosol)
   Genes: 1144303.3.2566_9_6.peg
   MetaNetX MNXR3091

8. tryptophan synthase (indoleglycerol phosphate) (TRPS1), EC 4.2.1.20
   C-(3-Indolyl)-glycerol 3-phosphate + L-serine => Glyceraldehyde 3-phosphate + H2O + L-tryptophan  (cytosol)
   Genes: 1144303.3.2567_11.peg or 1144303.3.2568_10.peg
   MetaNetX MNXR7565

9. (1S,2R)-1-C-(indol-3-yl)glycerol 3-phosphate (TRPS3r), EC 4.2.1.20
   C-(3-Indolyl)-glycerol 3-phosphate <=> Glyceraldehyde 3-phosphate + Indole  (cytosol)
   Genes: (OQE_RS08930 and OQE_RS08935) or OQE_RS04665
   MetaNetX MNXR9546

10. tryptophan synthase (indole) (TRPS2), EC 4.2.1.122, 4.2.1.20
   Indole + L-serine => H2O + L-tryptophan  (cytosol)
   Genes: (OQE_RS08935 and OQE_RS08930) or OQE_RS04665

11. L-Tryptophan Decarboxy-Lyase (LTDCL), EC 4.1.1.28
   H+ + L-tryptophan => CO2 + Tryptamine  (cytosol)
   Genes: WP_001005586.1 or OQE_RS00935
   Rhea 30342; KEGG R00685; MetaNetX MNXR101250

12. Tryptophan 2-monooxygenase (L_TRPCOO), EC 1.13.12.3
   O2 + L-tryptophan => CO2 + H2O + Indole-3-acetamide  (cytosol)
   MetaNetX MNXR7538

13. Tryptophanase (L-tryptophan) irreversible (TRPAS2i)
   H2O + L-tryptophan => Indole + Ammonium + Pyruvate  (cytosol)

14. anthranilate synthase 2 (ANS2), EC 4.1.3.27
   chorismate + Ammonium => anthranilate + H2O + H+ + Pyruvate  (cytosol)
   Genes: (OQE_RS08945 and OQE_RS08950) or (WP_000052206.1 or OQE_RS02780)
   MetaNetX MNXR81688

15. 5-(2-Formylethyl)-4,6-dihydroxypicolinate: NADP+ Oxidoreductase (FEDHPNTOR)
   5-(beta-Formylethyl)-4,6-dihydroxypicolinate + H2O + NADP+ <=> 5-(beta-Carboxyethyl)-4,6-dihydroxypicolinate + 2 H+ + NADPH  (cytosol)
   Genes: OQE_RS19085 or WP_000799956.1

16. 5-(2-Formylethyl)-4,6-dihydroxypicolinate: NAD+ Oxidoreductase (FEDHPOR)
   5-(beta-Formylethyl)-4,6-dihydroxypicolinate + H2O + NAD+ <=> 5-(beta-Carboxyethyl)-4,6-dihydroxypicolinate + 2 H+ + NADH  (cytosol)
   Genes: WP_000799956.1 or OQE_RS19085

17. Catalase (HMR_4227), EC 1.11.1.6
   2 3-hydroxyanthranilate + 4 O2 => Cinnavalininate + 2 Hydrogen peroxide + 4 H+ + 2 superoxide  (cytosol)
   Genes: OQE_RS00870 or OQE_RS11085
   KEGG R02670

18. Picolinic Acid Decarboxylase (PCLAD), EC 4.1.1.45
   cis,cis-2-amino-3-(3-oxoprop-1-enyl)but-2-enedioate + H+ => 2-aminomuconate 6-semialdehyde(1-) + CO2  (cytosol)
   Genes: WP_001265681.1
   Rhea 16560; KEGG R04323; MetaNetX MNXR102410